KB1 (AGStecher/OMM12-Resource): D-galactosamine and N-acetyl-D-galactosamine degradation
Organism: Enterococcus faecalis
5 reactions and 9 genes.

- H2O + N-Acetyl-D-glucosamine 6-phosphate → Acetate + D-Glucosamine phosphate in the cytosol. N-Acetyl-D-glucosamine-6-phosphate amidohydrolase (EC 3.5.1.25, 3.5.1.80), encoded by QQR12030_1.
- H2O + N-Acetyl-D-galactosamine 6-phosphate ⇌ Acetate + D-Galactosamine 6-phosphate in the cytosol. N-Acetyl-D-galactosamine 6-phosphate amidohydrolase (EC 3.5.1.25, 3.5.1.80), encoded by QQR12030_1.
- H2O + D-Galactosamine 6-phosphate → H+ + NH3 + D-Tagatose 6-phosphate in the cytosol. rxn11877 (EC 5.3.1.-), encoded by QQR12410_1.
- ATP + D-Tagatose 6-phosphate → H+ + ADP + D-Tagatose 1,6-biphosphate in the cytosol. ATP:D-tagatose-6-phosphate 1-phosphotransferase (EC 2.7.1.11), encoded by QQR11396_1 or QQR11467_1 or QQR11744_1 or QQR12408_1.
- D-Tagatose 1,6-biphosphate ⇌ Glycerone-phosphate + Glyceraldehyde3-phosphate in the cytosol. D-tagatose 1,6-bisphosphate D-glyceraldehyde-3-phosphate-lyase (glycerone-phosphate-forming) (EC 4.1.2.40), encoded by QQR11397_1 or QQR11447_1 or QQR12409_1.